One subsystem of KBase model GCF_000011225.1, a genome-scale metabolic model of Malacoplasma penetrans HF-2: 16 reactions and 1 gene.
The model file names no subsystems; reactions are grouped by the subsystem or pathway that their identifiers have in BiGG, VMH, KEGG or MetaCyc, so a group may be only a fragment of its pathway.

1. L-Glutamate:tRNA(Glu) ligase (AMP-forming), EC 6.1.1.17, 6.1.1.24
   ATP + L-Glutamate + tRNA-Glu => PPi + AMP + H+ + L-Glutamyl-tRNA-Glu  (cytosol)
   Genes: MYPE_RS05300

2. Nicotinate-nucleotide:dimethylbenzimidazole phospho-D-ribosyltransferase, EC 2.4.2.21
   Nicotinate ribonucleotide + Dimethylbenzimidazole => H+ + Niacin + alpha-Ribazole 5'-phosphate  (cytosol)

3. alpha-ribazole 5-phosphate phosphatase, EC 3.1.3.73
   H2O + alpha-Ribazole 5'-phosphate => Phosphate + alpha-Ribazole  (cytosol)

4. Adenosylcobalamin 5'-phosphate synthase, EC 2.7.8.26
   alpha-Ribazole + Adenosylcobinamide-GDP => H+ + GMP + Calomide  (cytosol)

5. 5-aminolevulinate hydro-lyase (adding 5-aminolevulinate and cyclizing; porphobilinogen-forming), EC 4.2.1.24
   2 5-Aminolevulinate => 2 H2O + H+ + Porphobilinogen  (cytosol)

6. porphobilinogen:(4-[2-carboxyethyl]-3-[carboxymethyl]pyrrol-2-yl)methyltransferase (hydrolysing), EC 2.5.1.61, 4.3.1.8
   H2O + 4 Porphobilinogen => 4 NH3 + Hydroxymethylbilane  (cytosol)

7. Hydroxymethylbilane hydro-lyase(cyclizing), EC 4.2.1.75
   Hydroxymethylbilane => H2O + UroporphyrinogenIII  (cytosol)

8. S-Adenosyl-L-methionine:uroporphyrin-III C-methyltransferase, EC 2.1.1.107
   2 S-Adenosyl-L-methionine + UroporphyrinogenIII => 2 S-Adenosyl-homocysteine + H+ + Precorrin 2  (cytosol)

9. S-Adenosyl-L-methionine:uroporphyrin-III C-methyltransferase, EC 1.3.1.76
   NAD + Precorrin 2 => NADH + 2 H+ + Sirohydrochlorin  (cytosol)

10. S-Adenosyl-L-methionine:uroporphyrin-III C-methyltransferase, EC 4.99.1.4
   Sirohydrochlorin + Fe2+ => 2 H+ + Siroheme  (cytosol)

11. Uroporphyrinogen-III carboxy-lyase, EC 4.1.1.37
   4 H+ + UroporphyrinogenIII => 4 CO2 + CoproporphyrinogenIII  (cytosol)

12. Fe(II):oxygen oxidoreductase, EC 1.16.3.1
   2 H2O + 4 fe3 => O2 + 4 H+ + 4 Fe2+  (cytosol)

13. protoheme ferro-lyase (protoporphyrin-forming), EC 4.99.1.1
   Protoporphyrin + Fe2+ => Heme + 2 H+  (cytosol)

14. ATP:cobinamide Cobeta-adenosyltransferase, EC 2.5.1.17
   ATP + H+ + Cobinamide => Triphosphate + Adenosyl cobinamide  (cytosol)

15. Adenosyl cobinamide kinase, EC 2.7.1.156
   ATP + Adenosyl cobinamide => ADP + H+ + Adenosyl cobinamide phosphate  (cytosol)

16. Adenosyl cobinamide phosphate guanyltransferase, EC 2.7.7.62
   GTP + Adenosyl cobinamide phosphate => PPi + H+ + Adenosylcobinamide-GDP  (cytosol)

Subsystem: Porphyrin and chlorophyll metabolism